KBase model GCF_001274875.1: Glyoxylate and dicarboxylate metabolism
Organism: Spiroplasma kunkelii CR2-3x
5 reactions.
The model file names no subsystems; reactions are grouped by the subsystem or pathway that their identifiers have in BiGG, VMH, KEGG or MetaCyc, so a group may be only a fragment of its pathway.

reaction | equation | compartment | EC | gene rule | PMID
rxn01280_c0: (R)-Glycerate:NAD+ oxidoreductase | NAD + Glycerate -> NADH + H+ + Tartronate semialdehyde | cytosol | 1.1.1.60 | - | -
rxn00010_c0: glyoxylate carboxy-lyase (dimerizing; tartronate-semialdehyde-forming) | CO2 + Tartronate semialdehyde -> 2 Glyoxalate + H+ | cytosol | 4.1.1.47 | - | -
rxn00328_c0: 4-hydroxy-2-oxoglutarate glyoxylate-lyase (pyruvate-forming) | Pyruvate + Glyoxalate -> 4-Hydroxy-2-oxoglutarate | cytosol | 4.1.3.16, 4.1.3.42 | - | -
rxn00336_c0: isocitrate glyoxylate-lyase (succinate-forming) | Isocitrate -> Succinate + Glyoxalate | cytosol | 4.1.3.1 | - | -
rxn00908_c0: glycine synthase | NADH + CO2 + NH3 + 5-10-Methylenetetrahydrofolate -> NAD + Glycine + Tetrahydrofolate | cytosol | 1.4.4.2, 1.8.1.4, 2.1.2.10 | - | -